AGORA 1.03 Bifidobacterium longum longum ATCC 55813, a genome-scale metabolic model of Bifidobacterium longum longum ATCC 55813: subsystems with one or two reactions

Tropane, piperidine and pyridine alkaloid biosynthesis
- L-allysine → H2O + H+ + 1-piperideine-6-carboxylate in the cytosol. 2-Aminoadipate 6-semialdehyde (EC 1.2.1.31, 1.4.1.18), no gene assigned.

beta-Alanine metabolism
- 4-Aminobutanal + H2O + NAD+ → 4-Aminobutanoate + 2 H+ + NADH in the cytosol. Aminobutyraldehyde Dehydrogenase (EC 1.2.1.-, 1.2.1.19, 1.2.1.3), encoded by 548480.3.peg.202.
- 4-Aminobutanal + H2O + NADP+ ⇌ 4-Aminobutanoate + 2 H+ + NADPH in the cytosol. 4-Aminobutyraldehyde:nad[c]+ oxidoreductase, encoded by 548480.3.peg.202.

Glutathione metabolism
- L-cysteinylglycine + H2O → L-cysteine + Glycine in the cytosol. Alanyl Aminopeptidase (Cys-Gly) (EC 3.4.11.1, 3.4.11.2, 3.4.11.23), encoded by 548480.3.peg.220 or 548480.3.peg.220 or 548480.3.peg.275 or 548480.3.peg.742.

Biotin metabolism
- Biotinyl-5-AMP + Diphosphate → ATP + Biotin + H+ in the cytosol. biotin-[acetyl-CoA-carboxylase] ligase, irreversible, encoded by 548480.3.peg.535.
- Holocarboxylase (biotin covalent bound to Lys residue of apoC) + ATP + Bicarbonate → ADP + Carboxybiotin-carboxyl-carrier protein + H+ + phosphate in the cytosol. biotin-carboxyl-carrier-protein:carbon-dioxide ligase (ADP-forming), encoded by 548480.3.peg.535 and 548480.3.peg.537.

Nitrogen metabolism
- Carbamate + 2 H+ ⇌ CO2 + Ammonium in the cytosol. carbamate hydro-lyase, no gene assigned.

Heme synthesis
- Coproporphyrinogen III + 2 H+ + O2 → 2 CO2 + 2 H2O + Protoporphyrinogen IX in the cytosol. Coproporphyrinogen Oxidase (O2 Required) (EC 1.3.3.3), encoded by 548480.3.peg.29.

Cholesterol metabolism
- Dimethylallyl diphosphate + Isopentenyl diphosphate → Geranyl diphosphate + Diphosphate in the cytosol. Dimethylallyltranstransferase (EC 2.5.1.1), no gene assigned.
- Geranyl diphosphate + Isopentenyl diphosphate → Farnesyl diphosphate + Diphosphate in the cytosol. Geranyltranstransferase (EC 2.5.1.10), no gene assigned.

Nucleotide sugar metabolism
- dTTP + D-Glucose 1-phosphate + H+ → dTDP-glucose(2-) + Diphosphate in the cytosol. Glucose-1-Phosphate Thymidylyltransferase (EC 2.7.7.24), encoded by 548480.3.peg.1040.
- dTDP-glucose(2-) → dTDP-4-dehydro-6-deoxy-alpha-D-glucose(2-) + H2O in the cytosol. DTDPglucose 4, 6-Dehydratase (EC 4.2.1.46), encoded by 548480.3.peg.1042.

Lipopolysaccharide biosynthesis
- phosphate + Sucrose ⇌ D-Fructose + D-Glucose 1-phosphate in the cytosol. Glucosyltransferase IV, reversible, encoded by 548480.3.peg.1642.
- dTDP-4-dehydro-6-deoxy-L-mannose(2-) + H+ + NADPH ⇌ dTDP-L-rhamnose + NADP+ in the cytosol. dTDP-4-dehydrorhamnose reductase, reversible, encoded by 548480.3.peg.1041.

tRNA Charging
- ATP + L-glutamate(1-) + tRNA (Glu) → AMP + L-Glutamyl-tRNA(Glu) + Diphosphate in the cytosol. Glutamyl-tRNA synthetase (EC 6.1.1, 6.1.1.17, 6.1.1.24), encoded by 548480.3.peg.1702.

Tetrahydrobiopterin metabolism
- GTP + H2O → 7,8-dihydroneopterin 3-triphosphate(4-) + Formate + H+ in the cytosol. GTP Cyclohydrolase I (EC 3.5.4.16), encoded by 548480.3.peg.691.

Miscellaneous
- CO2 + H2O ⇌ H+ + Bicarbonate in the cytosol. Carboxylic Acid Dissociation, encoded by 548480.3.peg.1542.

Oxidative phosphorylation
- H2O + Diphosphate → H+ + 2 phosphate in the cytosol. Inorganic Diphosphatase (EC 3.6.1.1), encoded by 548480.3.peg.1777.

Lipoate metabolism
- ATP + Lipoate ⇌ lipoyl-AMP(1-) + Diphosphate in the cytosol. RE1944 (EC 2.7.7.63, 6.3.1.20), encoded by 548480.3.peg.305.

Others
- 5-Hydroxyisourate + H2O ⇌ (R)-Allantoin + CO2 in the cytosol. RE3351C, no gene assigned.
- H2O + Peptide-L-methionine + Oxidized thioredoxin ⇌ Peptide-L-methionine (R)-S-oxide + Reduced thioredoxin in the cytosol. Peptide-methionine thioredoxin-disulfide S-oxidoreductase, encoded by 548480.3.peg.1494.

ROS detoxification
- Hydrogen peroxide + Reduced thioredoxin → 2 H2O + Oxidized thioredoxin in the cytosol. hydrogen peroxide reductase (thioredoxin) (EC 1.11.1.15, 1.11.1.16), encoded by 548480.3.peg.315.

Sulfur metabolism
- H+ + NADPH + Oxidized thioredoxin ⇌ NADP+ + Reduced thioredoxin in the cytosol. Thioredoxin reductase (EC 1.8.1.9), encoded by 548480.3.peg.1640.